Riboflavin metabolism in Escherichia coli
Subsystem of Escherichia_coli (ChildrenGutMicrobialGEMs), a genome-scale metabolic model of Escherichia coli. It holds 9 reactions.

reaction | equation | compartment | EC | gene rule | PMID
5-amino-6-(5-phosphoribitylamino)uracil:NADP+ 1'-oxidoreductase | NADP + 5-Amino-6--5-phosphoribitylaminouracil <=> H+ + NADPH + 5-Amino-6--5-phosphoribosylaminouracil | cytosol | 1.1.1.193 | - | -
GTP 7,8-8,9-dihydrolase (pyrophosphate-forming) | 3 H2O + GTP => PPi + H+ + Formate + 2,5-Diamino-6-(5'-phosphoribosylamino)-4-pyrimidineone | cytosol | 3.5.4.25 | - | -
2,5-Diamino-6-hydroxy-4-(5-phosphoribosylamino)-pyrimidine | H+ + H2O + 2,5-Diamino-6-(5'-phosphoribosylamino)-4-pyrimidineone => NH3 + 5-Amino-6--5-phosphoribosylaminouracil | cytosol | 3.5.4.26 | - | -
3,4-Dihydroxy-2-butanone 4-phosphate synthase | D-Ribulose5-phosphate => H+ + Formate + 3-4-dihydroxy-2-butanone4-phosphate | cytosol | 4.1.99.12 | - | -
6,7-Dimethyl-8-(1-D-ribityl)lumazine:6,7-dimethyl-8-(1-D-ribityl) | 4--1-D-Ribitylamino-5-aminouracil + 3-4-dihydroxy-2-butanone4-phosphate <=> H+ + 2 H2O + Phosphate + 6-7-Dimethyl-8--1-D-ribityllumazine | cytosol | 2.5.1.78 | - | -
6,7-Dimethyl-8-(1-D-ribityl)lumazine:6,7-dimethyl-8-(1-D-ribityl) | 2 6-7-Dimethyl-8--1-D-ribityllumazine => 4--1-D-Ribitylamino-5-aminouracil + Riboflavin | cytosol | 2.5.1.9 | - | -
ATP:riboflavin 5'-phosphotransferase | ATP + Riboflavin <=> ADP + FMN | cytosol | 2.7.1.26 | - | -
ATP:FMN adenylyltransferase | ATP + FMN => PPi + FAD | cytosol | 2.7.7.2 | - | -
pyrimidine phosphatase | H2O + 5-Amino-6--5-phosphoribitylaminouracil => H+ + Phosphate + 4--1-D-Ribitylamino-5-aminouracil | cytosol | 3.1.3.- | unknown gene | -